Ubiquinone and other terpenoid-quinone biosynthesis in Lactobacillus delbrueckii subsp bulgaricus ND02
Subsystem of AGORA2 Lactobacillus delbrueckii subsp bulgaricus ND02, a genome-scale metabolic model of Lactobacillus delbrueckii subsp bulgaricus ND02, version 2.01. It holds 18 reactions.
Reactions are grouped by the subsystem they have in other AGORA2 strains.

reaction | equation | compartment | EC | gene rule | PMID
Chorismate pyruvate lyase | chorismate -> 4-hydroxybenzoate + Pyruvate | cytoplasm | 4.1.3.40 | - | -
Hydroxybenzoate octaprenyltransferase | 4-hydroxybenzoate + all-trans-Octaprenyl diphosphate -> 3-Octaprenyl-4-hydroxybenzoate + Diphosphate | cytoplasm | 2.5.1.39 | - | -
Octaprenyl-hydroxybenzoate decarboxylase | 3-Octaprenyl-4-hydroxybenzoate + H+ -> 2-Octaprenylphenol + CO2 | cytoplasm | 4.1.1.- | - | -
2-Octaprenylphenol hydroxylase (anaerobic) | 2-Octaprenylphenol + 2 ATP + 3 H2O + NAD+ -> 2-Octaprenyl-6-hydroxyphenol + 2 ADP + 3 H+ + NADH + 2 phosphate | cytoplasm | - | - | -
2-octaprenyl-6-hydroxyphenol methylase | 2-Octaprenyl-6-hydroxyphenol + S-Adenosyl-L-methionine -> 2-Octaprenyl-6-methoxyphenol + S-Adenosyl-L-homocysteine + H+ | cytoplasm | 2.1.1.222, 2.1.1.64 | - | -
2-octaprenyl-6-methoxyphenol hydroxylase (anaerobic) | 2-Octaprenyl-6-methoxyphenol + 2 ATP + 3 H2O + NAD+ -> 2-Octaprenyl-6-methoxy-1,4-benzoquinol + 2 ADP + 3 H+ + NADH + 2 phosphate | cytoplasm | 1.14.13.- | - | -
2-Octaprenyl-6-methoxy-benzoquinol methylase | 2-Octaprenyl-6-methoxy-1,4-benzoquinol + S-Adenosyl-L-methionine -> 2-Octaprenyl-3-methyl-6-methoxy- 1,4-benzoquinol + S-Adenosyl-L-homocysteine + H+ | cytoplasm | 2.1.1.201 | - | -
2-Octaprenyl-3-methyl-6-methoxy-1,4-benzoquinol hydroxylase (anaerobic) | 2-Octaprenyl-3-methyl-6-methoxy- 1,4-benzoquinol + 2 ATP + 3 H2O + NAD+ -> 2-Octaprenyl-3-methyl-5-hydroxy-6-methoxy-1,4-benzoquinol + 2 ADP + 3 H+ + NADH + 2 phosphate | cytoplasm | 1.14.13.- | - | -
3-Dimethylubiquinonol 3-methyltransferase | 2-Octaprenyl-3-methyl-5-hydroxy-6-methoxy-1,4-benzoquinol + S-Adenosyl-L-methionine -> S-Adenosyl-L-homocysteine + H+ + Ubiquinol-8 | cytoplasm | 2.1.1.64 | - | -
S-adenosylmethione:2-demthylmenaquinone methyltransferase (menaquinone 7), reversed | S-Adenosyl-L-homocysteine + H+ + Menaquinone 7 -> 2-Demethylmenaquinone 7 + S-Adenosyl-L-methionine | cytoplasm | 2.1.1.163 | - | -
1,4-dihydroxy-2-naphthoate polyprenyltransferase | 2-Demethylmenaquinone 7 + CO2 + NADH + Diphosphate -> 1,4-Dihydroxy-2-naphthoate + all-trans-Heptaprenyl diphosphate + NAD+ | cytoplasm | 2.5.1.74 | - | -
1,4-dihydroxy-2-naphthoate octaprenyltransferase | 1,4-Dihydroxy-2-naphthoate + H+ + all-trans-Octaprenyl diphosphate -> 2-Demethylmenaquinol 8 + CO2 + Diphosphate | cytoplasm | 2.5.1.74 | - | -
S-adenosylmethione:2-demthylmenaquinone methyltransferase (menaquinone 8) | 2-Demethylmenaquinone 8 + S-Adenosyl-L-methionine -> S-Adenosyl-L-homocysteine + H+ + Menaquinone 8 | cytoplasm | - | - | -
Isochorismate Synthase | chorismate -> Isochorismate | cytoplasm | - | - | -
2-succinyl-6-hydroxy-2,4-cyclohexadiene-1-carboxylate synthase | Isochorismate + Succinic semialdehyde -> 2-Succinyl-6-hydroxy-2,4-cyclohexadiene-1-carboxylate + Pyruvate | cytoplasm | 4.2.99.20 | - | -
O-succinylbenzoate-CoA synthase | 2-Succinyl-6-hydroxy-2,4-cyclohexadiene-1-carboxylate -> H2O + o-Succinylbenzoate | cytoplasm | 4.2.1.- | - | -
o-succinylbenzoate-CoA ligase | ATP + CoA + o-Succinylbenzoate -> AMP + Diphosphate + O-Succinylbenzoyl-CoA | cytoplasm | 6.2.1.26 | - | -
naphthoate synthase | O-Succinylbenzoyl-CoA -> CoA + 1,4-Dihydroxy-2-naphthoate | cytoplasm | 4.1.3.36 | - | -